Glycolysis / Gluconeogenesis in Bacteroides thetaiotaomicron
Subsystem of Bacteroides thetaiotaomicron VPI-5482 (mmundy42/cobrababel), a genome-scale metabolic model of Bacteroides thetaiotaomicron. It holds 18 reactions and 31 genes.
The model file names no subsystems; reactions are grouped by the subsystem or pathway that their identifiers have in BiGG, VMH, KEGG or MetaCyc, so a group may be only a fragment of its pathway.

1. enolase (ENO), EC 4.2.1.11
   D-Glycerate 2-phosphate ⇌ H2O + Phosphoenolpyruvate  (cytosol)
   Genes: 226186.12.peg.4653 [g251]

2. pyruvate kinase (PYK), EC 3.4.2.1
   ADP + H+ + Phosphoenolpyruvate → ATP + pyruvate  (cytosol)
   Genes: 6666666.58896.peg.3034 [g581]

3. aldose 1-epimerase (glucose), reversible (GALM1r), EC 5.1.3.3
   beta D-glucose ⇌ D-glucose  (cytosol)
   Genes: 6666666.58896.peg.3044 [g286] or 6666666.58896.peg.3772 [g287] or 6666666.58896.peg.393 [g288] or 6666666.58896.peg.3769 [g289] or 6666666.58896.peg.378 [g290]

4. hexokinase (D-glucose:ATP) (HEX1), EC 1.1.1.35
   ATP + D-glucose → ADP + D-Glucose 6-phosphate + H+  (cytosol)
   Genes: 6666666.58896.peg.2600 [g343]

5. glucose-6-phosphate isomerase (PGI), EC 5.3.1.9
   D-Glucose 6-phosphate ⇌ D-Fructose 6-phosphate  (cytosol)
   Genes: 6666666.58896.peg.2282 [g284]

6. beta-D-Glucose 6-phosphate ketol-isomerase (G6PI3), EC 5.3.1.9
   beta-D-glucose 6-phosphate ⇌ D-Fructose 6-phosphate  (cytosol)
   Genes: 6666666.58896.peg.2282 [g284]

7. phosphofructokinase (PFK), EC 2.7.1.11
   ATP + D-Fructose 6-phosphate → ADP + D-Fructose 1,6-bisphosphate + H+  (cytosol)
   Genes: 6666666.58896.peg.1162 [g519] or 6666666.58896.peg.2215 [g520] or 6666666.58896.peg.3587 [g521]

8. fructose-bisphosphate aldolase (FBA), EC 4.1.2.13
   D-Fructose 1,6-bisphosphate ⇌ Dihydroxyacetone phosphate + Glyceraldehyde 3-phosphate  (cytosol)
   Genes: 6666666.58896.peg.1166 [g252] or 6666666.58896.peg.1770 [g253] or 6666666.58896.peg.1803 [g254]

9. triose-phosphate isomerase (TPI), EC 5.3.1.1
   Dihydroxyacetone phosphate ⇌ Glyceraldehyde 3-phosphate  (cytosol)
   Genes: 6666666.58896.peg.4186 [g650]

10. glyceraldehyde-3-phosphate dehydrogenase (GAPD), EC 1.2.1.12
   Glyceraldehyde 3-phosphate + NAD+ + phosphate ⇌ 3-Phospho-D-glyceroyl phosphate + H+ + NADH  (cytosol)
   Genes: 226186.12.peg.4336 [g298]

11. phosphoglycerate kinase (PGK), EC 2.7.2.3
   3-Phospho-D-glycerate + ATP ⇌ 3-Phospho-D-glyceroyl phosphate + ADP  (cytosol)
   Genes: 6666666.58896.peg.1783 [g529]

12. fructose-bisphosphatase (FBP), EC 3.1.3.11
   D-Fructose 1,6-bisphosphate + H2O → D-Fructose 6-phosphate + phosphate  (cytosol)
   Genes: 6666666.58896.peg.1306 [g255]

13. Pyrophosphate--fructose 6-phosphate 1-phosphotransferase, beta subunit (EC 2.7.1.90) (PFK(ppi))
   D-Fructose 6-phosphate + Diphosphate → D-Fructose 1,6-bisphosphate + H+ + phosphate  (cytosol)
   Genes: 6666666.58896.peg.325 [g522]

14. glycine-cleavage complex (GCCc), EC 1.8.1.4
   Dihydrolipolprotein + NAD+ → H+ + Lipoylprotein + NADH  (cytosol)
   Genes: 6666666.58896.peg.3404 [g305] or 6666666.58896.peg.2695 [g303] or (6666666.58896.peg.2695 [g303] and 6666666.58896.peg.1220 [g302])

15. ATPD-glucose 6-phosphotransferase (HEXb), EC 2.7.1.1
   ATP + beta D-glucose → ADP + beta-D-glucose 6-phosphate + H+  (cytosol)
   Genes: 6666666.58896.peg.2668 [g346] or 6666666.58896.peg.4958 [g347] or 6666666.58896.peg.2600 [g343]

16. phosphoglucomutase (PGMT2), EC 5.4.2.2
   beta D-Glucose 1-phosphate ⇌ beta-D-glucose 6-phosphate  (cytosol)
   Genes: 6666666.58896.peg.2285 [g537]

17. pyruvate dehydrogenase (dihydrolipoamide dehydrogenase) (PDHc), EC 1.8.1.4
   dihydrolipoamide + NAD+ → H+ + lipoamide + NADH  (cytosol)
   Genes: 6666666.58896.peg.3404 [g305] or 6666666.58896.peg.1643 [g513] or 6666666.58896.peg.327 [g48]

18. phosphoglycerate mutase (PGM), EC 5.4.2.1
   D-Glycerate 2-phosphate ⇌ 3-Phospho-D-glycerate  (cytosol)
   Genes: 226186.12.peg.1129 [g533] or 6666666.58896.peg.1771 [g534] or 226186.12.peg.3486 [g535]

Genes: 226186.12.peg.4653, 6666666.58896.peg.1166, 6666666.58896.peg.1770, 6666666.58896.peg.1803, 6666666.58896.peg.1306, 6666666.58896.peg.2282, 6666666.58896.peg.3044, 6666666.58896.peg.3772, 6666666.58896.peg.393, 6666666.58896.peg.3769, 6666666.58896.peg.378, 226186.12.peg.4336, 6666666.58896.peg.3404, 6666666.58896.peg.2695, 6666666.58896.peg.1220, 6666666.58896.peg.2600, 6666666.58896.peg.2668, 6666666.58896.peg.4958, 6666666.58896.peg.1643, 6666666.58896.peg.327, 6666666.58896.peg.1162, 6666666.58896.peg.2215, 6666666.58896.peg.3587, 6666666.58896.peg.325, 6666666.58896.peg.1783, 226186.12.peg.1129, 6666666.58896.peg.1771, 226186.12.peg.3486, 6666666.58896.peg.2285, 6666666.58896.peg.3034, 6666666.58896.peg.4186